AGORA 1.03 Parabacteroides gordonii DSM 23371: Thiamine metabolism
Organism: Parabacteroides gordonii DSM 23371
8 reactions and 10 genes.

1. 4-amino-5-hydroxymethyl-2-methylpyrimidine synthetase (AHMMPS)
   5-amino-1-(5-phospho-D-ribosyl)imidazole + H2O => 4-Amino-5-hydroxymethyl-2-methylpyrimidine + glycolaldehyde + 0.5 O2 + phosphate  (cytosol)
   Genes: g.207225.CDS.117

2. hydroxymethylpyrimidine kinase (ATP) (HMPK1), EC 2.7.1.49
   4-Amino-5-hydroxymethyl-2-methylpyrimidine + ATP => 4-Amino-2-methyl-5-phosphomethylpyrimidine + ADP + H+  (cytosol)
   Genes: g.207225.CDS.762

3. phosphomethylpyrimidine kinase (PMPK), EC 2.7.4.7
   4-Amino-2-methyl-5-phosphomethylpyrimidine + ATP => 2-Methyl-4-amino-5-hydroxymethylpyrimidine diphosphate + ADP  (cytosol)
   Genes: g.207225.CDS.762

4. thiamine-phosphate diphosphorylase (TMPPP), EC 2.5.1.3
   2-Methyl-4-amino-5-hydroxymethylpyrimidine diphosphate + 4-Methyl-5-(2-phosphoethyl)-thiazole + H+ => Diphosphate + Thiamin monophosphate  (cytosol)
   Genes: g.207225.CDS.476 or g.207225.CDS.377

5. thiamine-phosphate kinase (TMPK), EC 2.7.4.16
   ATP + Thiamin monophosphate => ADP + Thiamine diphosphate  (cytosol)
   Genes: g.207225.CDS.2583

6. Thiamin Pyrophosphokinase (Ec 2.7.6.2) (TMDPK)
   ATP + Thiamin => AMP + H+ + Thiamine diphosphate  (cytosol)
   Genes: g.207225.CDS.723

7. thiaminase (TMN), EC 3.5.99.2
   H2O + Thiamin => 4-Amino-5-hydroxymethyl-2-methylpyrimidine + 4-Methyl-5-(2-hydroxyethyl)-thiazole + H+  (cytosol)
   Genes: g.207225.CDS.3503 or g.207225.CDS.1168 or g.207225.CDS.680

8. hydroxyethylthiazole kinase (HETZK), EC 2.7.1.50
   4-Methyl-5-(2-hydroxyethyl)-thiazole + ATP => 4-Methyl-5-(2-phosphoethyl)-thiazole + ADP + H+  (cytosol)
   Genes: g.207225.CDS.3324

Genes: g.207225.CDS.117, g.207225.CDS.3324, g.207225.CDS.762, g.207225.CDS.723, g.207225.CDS.3503, g.207225.CDS.1168, g.207225.CDS.680, g.207225.CDS.2583, g.207225.CDS.476, g.207225.CDS.377